sinapate ester biosynthesis in an organism or community that the file does not name
Subsystem of Andres (Talon-Jost/SynCom), a genome-scale metabolic model of an organism or community that the file does not name. It holds 3 reactions and 1 gene.

reaction | equation | compartment | EC | gene rule | PMID
rxn00046_c0: 1-O-sinapoyl-beta-D-glucose:1-O-sinapoyl-beta-D-glucose 1-O-sinapoyltransferase | 2 1-O-Sinapoyl-beta-D-glucose <=> D-Glucose + 1,2-Bis-O-sinapoyl-beta-D-glucoside | cytosol | 2.3.1.103 | gnl_DSMZ_unitig_0_quiver_consensus_746166_747857 | -
rxn15014_c0: 1-O-sinapoyl-beta-D-glucose:1-O-sinapoyl-beta-D-glucose 1-O-sinapoyltransferase | 2 1-O-Sinapoyl-beta-D-glucose <=> beta-D-Glucose + 1,2-Bis-O-sinapoyl-beta-D-glucoside | cytosol | 2.3.1.103 | gnl_DSMZ_unitig_0_quiver_consensus_746166_747857 | -
rxn15015_c0: 1-O-sinapoyl-beta-D-glucose:1-O-sinapoyl-beta-D-glucose 1-O-sinapoyltransferase | 2 1-O-Sinapoyl-beta-D-glucose <=> 1,2-Bis-O-sinapoyl-beta-D-glucoside + ALPHA-D-GLUCOSE | cytosol | 2.3.1.103 | gnl_DSMZ_unitig_0_quiver_consensus_746166_747857 | -